ppGpp biosynthesis in an organism or community that the file does not name
Subsystem of GCA_030296915.1 (dienerlab/2026_strain_course), a genome-scale metabolic model of an organism or community that the file does not name. It holds 16 reactions and 3 genes.

- ATP + 2'-Deoxy-5-hydroxymethylcytidine-5'-diphosphate <-> ADP + 2'-Deoxy-5-hydroxymethylcytidine-5'-triphosphate in the cytosol. ATP:2'-deoxy-5-hydroxymethylcytidine-5'-diphosphate phosphotransferase (EC 2.7.4.6), encoded by AP028031_1_2343.
- ATP + UDP <-> ADP + UTP in the cytosol. ATP:UDP phosphotransferase (EC 2.7.4.6), encoded by AP028031_1_2343.
- ATP + GDP <-> ADP + GTP in the cytosol. ATP:GDP phosphotransferase (EC 2.7.4.6), encoded by AP028031_1_2343.
- ATP + NDP <-> ADP + NTP in the cytosol. ATP:nucleoside-diphosphate phosphotransferase (EC 2.7.4.6), encoded by AP028031_1_2343.
- ATP + GTP -> 2 H+ + AMP + Guanosine 5'-triphosphate,3'-diphosphate in the cytosol. ATP:GTP 3'-diphosphotransferase (EC 2.7.6.5), encoded by AP028031_1_1340 or AP028031_1_33.
- H2O + Guanosine 5'-triphosphate,3'-diphosphate -> Phosphate + H+ + Guanosine 3',5'-bis(diphosphate) in the cytosol. Guanosine 3'-diphosphate 5'-triphosphate 5'-phosphohydrolase (EC 3.6.1.40), no gene assigned.
- H2O + Guanosine 3',5'-bis(diphosphate) -> PPi + GDP in the cytosol. guanosine-3',5'-bis(diphosphate) 3'-diphosphohydrolase (EC 3.1.7.2), encoded by AP028031_1_1340.
- ATP + CDP <-> ADP + CTP in the cytosol. ATP:CDP phosphotransferase (EC 2.7.4.6), encoded by AP028031_1_2343.
- ATP + IDP <-> ADP + ITP in the cytosol. ATP:IDP phosphotransferase (EC 2.7.4.6), encoded by AP028031_1_2343.
- ATP + dADP <-> ADP + dATP in the cytosol. ATP:dADP phosphotransferase (EC 2.7.4.6), encoded by AP028031_1_2343.
- ATP + dGDP <-> ADP + dGTP in the cytosol. ATP:dGDP phosphotransferase (EC 2.7.4.6), encoded by AP028031_1_2343.
- ATP + dTDP <-> ADP + TTP in the cytosol. ATP:dTDP phosphotransferase (EC 2.7.4.6), encoded by AP028031_1_2343.
- ATP + dCDP <-> ADP + dCTP in the cytosol. ATP:dCDP phosphotransferase (EC 2.7.4.6), encoded by AP028031_1_2343.
- ATP + dUDP <-> ADP + dUTP in the cytosol. ATP:dUDP phosphotransferase (EC 2.7.4.6), encoded by AP028031_1_2343.
- ATP + dIDP <-> ADP + dITP in the cytosol. ATP:dIDP phosphotransferase (EC 2.7.4.6), encoded by AP028031_1_2343.
- ATP + GDP -> 2 H+ + AMP + Guanosine 3',5'-bis(diphosphate) in the cytosol. GDP diphosphokinase (EC 2.7.6.5), encoded by AP028031_1_1340 or AP028031_1_33.

Genes: AP028031_1_2343, AP028031_1_1340, AP028031_1_33